Tyrosine metabolism in Gardnerella vaginalis
Subsystem of 2702.501 (emmamglass/bacterialvaginosis_interactions), a genome-scale metabolic model of Gardnerella vaginalis. It holds 5 reactions and 4 genes.
The model file names no subsystems; reactions are grouped by the subsystem or pathway that their identifiers have in BiGG, VMH, KEGG or MetaCyc, so a group may be only a fragment of its pathway.
Identifiers like aad:TC41_0457 are KEGG genes, often of other species, which seem to stand in for this genome's matching genes.

1. 5-Oxopent-3-ene-1,2,5-tricarboxylate carboxy-lyase (rxn03041_c), EC 4.1.1.68
   5-Carboxy-2-oxohept-3-enedioate + H+ -> 2-Hydroxyhepta-2,4-dienedioate + CO2  (cytosol)
   Genes: aad:TC41_0457

2. rxn02885 (rxn02885_c), EC 5.3.2.M1, 5.3.3.-
   2-Oxohept-3-enedioate <-> 2-Hydroxyhepta-2,4-dienedioate  (cytosol)
   Genes: aad:TC41_0457

3. 3,4-Dihydroxy-L-Phenylalanine:Oxygen 4,5-Oxidoreductase (Recyclizing) (rxn01494_c), EC 1.13.11.-, 1.13.11.29
   O2 + L-Dopa -> 4-(L-Alanin-3-yl)-2-hydroxy-cis,cis-muconate 6-semialdehyde + H+  (cytosol)
   Genes: mtv:RVBD_0781

4. 3-(4-Hydroxyphenyl)pyruvate keto-enol-isomerase (rxn02397_c), EC 5.3.2.1
   p-hydroxyphenylpyruvate -> 4-Hydroxy-enol-phenylpyruvate  (cytosol)
   Genes: tee:Tel_09965

5. 3,4-Dihydroxyphenylglycolaldehyde Reductase (rxn38318_c), EC 1.1.1.1
   3,4-Dihydroxymandelaldehyde + NADH + H+ <-> 3,4-Dihydroxyphenylethyleneglycol + NAD  (cytosol)
   Genes: gva:HMPREF0424_0254